KBase model GCF_000235405.2: Porphyrin and chlorophyll metabolism
Organism: Fervidobacterium pennivorans DSM 9078
23 reactions and 10 genes.
The model file names no subsystems; reactions are grouped by the subsystem or pathway that their identifiers have in BiGG, VMH, KEGG or MetaCyc, so a group may be only a fragment of its pathway.

1. ATP:cob(I)yrinic acid-a,c-diamide Cobeta-adenosyltransferase, EC 2.5.1.17
   ATP + H+ + Cob(I)yrinate diamide <=> Triphosphate + Adenosyl cobyrinate diamide  (cytosol)
   Genes: FERPE_RS08375

2. ATP:cobinamide Cobeta-adenosyltransferase, EC 2.5.1.17
   ATP + H+ + Cobinamide <=> Triphosphate + Adenosyl cobinamide  (cytosol)
   Genes: FERPE_RS08375

3. Adenosyl cobinamide kinase, EC 2.7.1.156
   ATP + Adenosyl cobinamide <=> ADP + H+ + Adenosyl cobinamide phosphate  (cytosol)
   Genes: FERPE_RS08345

4. adenosylcobyric acid:(R)-1-aminopropan-2-yl phosphate ligase, EC 6.3.1.10
   ATP + (R)-1-Aminopropan-2-yl phosphate + Adenosylcobyric acid <=> ADP + Phosphate + H+ + Adenosyl cobinamide phosphate  (cytosol)
   Genes: FERPE_RS08365

5. Adenosyl cobinamide phosphate guanyltransferase, EC 2.7.7.62
   GTP + Adenosyl cobinamide phosphate <=> PPi + H+ + Adenosylcobinamide-GDP  (cytosol)
   Genes: FERPE_RS08345

6. Adenosylcobalamin 5'-phosphate synthase, EC 2.7.8.26
   alpha-Ribazole + Adenosylcobinamide-GDP <=> H+ + GMP + Calomide  (cytosol)
   Genes: FERPE_RS08355

7. rxn04413, EC 2.7.1.156
   GTP + Adenosyl cobinamide <=> GDP + H+ + Adenosyl cobinamide phosphate  (cytosol)
   Genes: FERPE_RS08345

8. adenosylcobyric acid:(R)-1-aminopropan-2-ol ligase (ADP-forming), EC 6.3.1.10
   ATP + 1-Aminopropan-2-ol + Adenosylcobyric acid <=> ADP + Phosphate + H+ + Adenosyl cobinamide  (cytosol)
   Genes: FERPE_RS08365

9. adenosylcobyric acid synthase (glutamine-hydrolysing), EC 6.3.5.10
   4 H2O + 4 ATP + 4 L-Glutamine + Adenosyl cobyrinate diamide <=> 4 ADP + 4 Phosphate + 4 L-Glutamate + 4 H+ + Adenosylcobyric acid  (cytosol)
   Genes: FERPE_RS08360

10. L-Glutamate:tRNA(Glu) ligase (AMP-forming), EC 6.1.1.17, 6.1.1.24
   ATP + L-Glutamate + tRNA-Glu => PPi + AMP + H+ + L-Glutamyl-tRNA-Glu  (cytosol)
   Genes: FERPE_RS02300 and FERPE_RS04820

11. L-threonine-O-3-phosphate carboxy-lyase, EC 4.1.1.81
   H+ + L-Threonine phosphate => CO2 + (R)-1-Aminopropan-2-yl phosphate  (cytosol)
   Genes: FERPE_RS08370

12. Nicotinate-nucleotide:dimethylbenzimidazole phospho-D-ribosyltransferase, EC 2.4.2.21
   Nicotinate ribonucleotide + Dimethylbenzimidazole <=> H+ + Niacin + alpha-Ribazole 5'-phosphate  (cytosol)
   Genes: FERPE_RS08340

13. alpha-ribazole 5-phosphate phosphatase, EC 3.1.3.73
   H2O + alpha-Ribazole 5'-phosphate => Phosphate + alpha-Ribazole  (cytosol)

14. Protoporphyrinogen-IX:oxygen oxidoreductase, EC 1.3.3.4
   6 H2O + 2 Protoporphyrin => 3 O2 + 2 ProtoporphyrinogenIX  (cytosol)

15. Coproporphyrinogen:oxygen oxidoreductase(decarboxylating), EC 1.3.3.3
   O2 + 2 H+ + CoproporphyrinogenIII <=> 2 H2O + 2 CO2 + ProtoporphyrinogenIX  (cytosol)
   Genes: FERPE_RS09300

16. 5-aminolevulinate hydro-lyase (adding 5-aminolevulinate and cyclizing; porphobilinogen-forming), EC 4.2.1.24
   2 5-Aminolevulinate => 2 H2O + H+ + Porphobilinogen  (cytosol)

17. porphobilinogen:(4-[2-carboxyethyl]-3-[carboxymethyl]pyrrol-2-yl)methyltransferase (hydrolysing), EC 2.5.1.61, 4.3.1.8
   H2O + 4 Porphobilinogen => 4 NH3 + Hydroxymethylbilane  (cytosol)

18. Hydroxymethylbilane hydro-lyase(cyclizing), EC 4.2.1.75
   Hydroxymethylbilane => H2O + UroporphyrinogenIII  (cytosol)

19. Uroporphyrinogen-III carboxy-lyase, EC 4.1.1.37
   4 H+ + UroporphyrinogenIII => 4 CO2 + CoproporphyrinogenIII  (cytosol)

20. S-Adenosyl-L-methionine:uroporphyrin-III C-methyltransferase, EC 2.1.1.107
   2 S-Adenosyl-L-methionine + UroporphyrinogenIII => 2 S-Adenosyl-homocysteine + H+ + Precorrin 2  (cytosol)

21. S-Adenosyl-L-methionine:uroporphyrin-III C-methyltransferase, EC 1.3.1.76
   NAD + Precorrin 2 => NADH + 2 H+ + Sirohydrochlorin  (cytosol)

22. S-Adenosyl-L-methionine:uroporphyrin-III C-methyltransferase, EC 4.99.1.4
   Sirohydrochlorin + Fe2+ => 2 H+ + Siroheme  (cytosol)

23. protoheme ferro-lyase (protoporphyrin-forming), EC 4.99.1.1
   Protoporphyrin + Fe2+ => Heme + 2 H+  (cytosol)